MetaCyc:assimilatory sulfate reduction IV in Arabidopsis thaliana
Subsystem of Model Exported from COBRA Toolbox (emilpaulitz/PCM), a genome-scale metabolic model of Arabidopsis thaliana. It holds 3 reactions and 10 genes.

- Adenosine 5-triphosphate + Sulfate + H+, proton -> Diphosphate, Pyrophosphate + Adenosine 5-phosphosulfate in the chloroplast. ATP sulfurylase (EC 2.7.7.4), encoded by IHE45_04G141800 or IHE45_13G080500 or IHE45_15G062300 or lcl_JAFBII010000004.1_prot_KAH7687012.1_2241 or lcl_JAFBII010000015.1_prot_KAH7661419.1_866.
- Adenosine 5-triphosphate + 3 H+, proton + Adenosine 5-phosphosulfate -> Adenosine 5-diphosphate + 3'-Phosphoadenylyl sulfate in the chloroplast. ATP:adenylylsulfate 3'-phosphotransferase (EC 2.7.1.25), encoded by APK [At2g14750] or APK4 [At5g67520] or AKN2 [At4g39940]. Imported from aragem model, gpr from Uniprot
- 7 H+, proton + Sulfite + 6 Reduced ferredoxin -> 3 H2O, water + 6 Oxidized ferredoxin + Hydrosulfide in the chloroplast. SO3 reductase (EC 1.8.7.1), encoded by IHE45_19G103300 or lcl_JAFBII010000019.1_prot_KAH7653790.1_1607.

Genes: IHE45_04G141800, IHE45_13G080500, IHE45_15G062300, lcl_JAFBII010000004.1_prot_KAH7687012.1_2241, lcl_JAFBII010000015.1_prot_KAH7661419.1_866, IHE45_19G103300, lcl_JAFBII010000019.1_prot_KAH7653790.1_1607, APK, APK4, AKN2